# Cardiolipin Biosynthesis CL(8:0/13:0/14:0/i-19:0) (SMP0668807)

Organism: Rattus norvegicus
Category: Metabolite Pathway / Metabolic
Propagated by homology from SMP0227566

## Summary
Cardiolipin (CL) is an important component of the inner mitochondrial membrane where it constitutes about 20% of the total lipid composition. It is essential for the optimal function of numerous enzymes that are involved in mitochondrial energy metabolism (Wikipedia). Cardiolipin biosynthesis occurs mainly in the mitochondria, but there also exists an alternative synthesis route for CDP-diacylglycerol that takes place in the endoplasmic reticulum. This second route may supplement this pathway. All membrane-localized enzymes are coloured dark green in the image. First, dihydroxyacetone phosphate (or glycerone phosphate) from glycolysis is used by the cytosolic enzyme glycerol-3-phosphate dehydrogenase [NAD(+)] to synthesize sn-glycerol 3-phosphate. Second, the mitochondrial outer membrane enzyme glycerol-3-phosphate acyltransferase esterifies an acyl-group to the sn-1 position of sn-glycerol 3-phosphate to form 1-acyl-sn-glycerol 3-phosphate (lysophosphatidic acid or LPA). Third, the enzyme 1-acyl-sn-glycerol-3-phosphate acyltransferase converts LPA into phosphatidic acid (PA or 1,2-diacyl-sn-glycerol 3-phosphate) by esterifying an acyl-group to the sn-2 position of the glycerol backbone. PA is then transferred to the inner mitochondrial membrane to continue cardiolipin synthesis. Fourth, magnesium-dependent phosphatidate cytidylyltransferase catalyzes the conversion of PA into CDP-diacylglycerol. Fifth, CDP-diacylglycerol--glycerol-3-phosphate 3-phosphatidyltransferase synthesizes phosphatidylglycerophosphate (PGP). Sixth, phosphatidylglycerophosphatase and protein-tyrosine phosphatase dephosphorylates PGP to form phosphatidylglycerol (PG). Last, cardiolipin synthase catalyzes the synthesis of cardiolipin by transferring a phosphatidyl group from a second CDP-diacylglycerol to PG. It requires a divalent metal cation cofactor.

## References
PMID 15057822, PMID 22673903, PMID 15489334, PMID 15632090